One subsystem of Path2Models BMID000000142530, a genome-scale metabolic model of Lactobacillus rhamnosus (strain ATCC 53103 / GG): 6 reactions and 14 genes.
The model assigns no subsystems; reactions are grouped by the KEGG pathway of their KEGG reaction, so a group may be only a fragment of its pathway. Arrows are two-way because the pipeline did not curate directions.

reaction | equation | compartment | EC | gene rule | PMID
L-ribulose-5-phosphate 4-epimerase | D-xylulose 5-phosphate(2-) ⇌ L-ribulose 5-phosphate(2-) | intracellular | 5.1.3.4 | LRHM_2616 or MetaCyc_GCGS_2686_MONOMER | -
L-ribulose-5-phosphate 3-epimerase | L-xylulose 5-phosphate(2-) ⇌ L-ribulose 5-phosphate(2-) | intracellular | 5.-.-.-, 5.1.3.1, 5.1.3.22 | LRHM_2618 or MetaCyc_GCGS_2688_MONOMER | -
R07671 | ascorbate + Protein N(pi)-phospho-L-histidine ⇌ Protein histidine + L-ascorbate-6-phosphate | intracellular | 2.7.1.69 | LRHM_0194 or LRHM_0387 or LRHM_0390 or LRHM_2622 or LRHM_2623 or LRHM_2624 | -
R07677 | H2O + L-ascorbate-6-phosphate ⇌ H(+) + 3-dehydro-L-gulonate 6-phosphate | intracellular | 3.1.1.- | LRHM_2625 or MetaCyc_GCGS_2695_MONOMER | -
3-dehydro-L-gulonate-6-phosphate carboxy-lyase | H(+) + 3-dehydro-L-gulonate 6-phosphate ⇌ L-xylulose 5-phosphate(2-) + CO(2) | intracellular | 4.1.1.85 | LRHM_2620 or MetaCyc_GCGS_2690_MONOMER | -
R07674 | H2O + L-galactose 1-phosphate(2-) ⇌ L-galactopyranose + phosphate | intracellular | 3.1.3.- | - | -

Genes: LRHM_2620, MetaCyc_GCGS_2690_MONOMER, LRHM_2616, MetaCyc_GCGS_2686_MONOMER, LRHM_2618, MetaCyc_GCGS_2688_MONOMER, LRHM_0194, LRHM_0387, LRHM_0390, LRHM_2622, LRHM_2623, LRHM_2624, LRHM_2625, MetaCyc_GCGS_2695_MONOMER

Subsystem: Ascorbate and aldarate metabolism